Central Metabolism in an organism or community that the file does not name
Subsystem of F_nucleatum_subsp_vincentii (behzadk/ParaGEM), a genome-scale metabolic model of an organism or community that the file does not name. It holds 6 reactions and 5 genes.
The model file names no subsystems; reactions are grouped by the subsystem or pathway that their identifiers have in BiGG, VMH, KEGG or MetaCyc, so a group may be only a fragment of its pathway.

- H+ + NADPH + Succinic semialdehyde <=> Gamma-hydroxybutyrate + NADP+ in the cytosol. Gamma-hydroxybutyrate dehydrogenase (NADPH) (EC 1.1.1.-, 1.1.1.), no gene assigned.
- Gamma-hydroxybutyrate + Succinyl-CoA <=> Succinate + 4-Hydroxybutanoyl-CoA in the cytosol. 3-oxoacid CoA-transferase (Succinyl-CoA: 4-hydroxybutanoate), encoded by EAA24344_1.
- Menaquinone 8 [cytosol] + Succinate [cytosol] + 2 H+ [periplasm] => Fumarate [cytosol] + 2 H+ [cytosol] + Menaquinol 8 [cytosol]. Fumarate reductase / succinate dehydrogenase (irreversible) (periplasmic, membrane potential dissipating), no gene assigned.
- Acetoacetate + Succinyl-CoA => Acetoacetyl-CoA + Succinate in the cytosol. 3-oxoacid CoA-transferase (Succinyl-CoA: acetoacetate) (EC 2.8.3.5), encoded by EAA23665_1 or EAA24344_1 or (EAA23665_1 and EAA24962_1).
- ATP + Phosphate + Pyruvate => AMP + H+ + Phosphoenolpyruvate + Diphosphate in the cytosol. Pyruvate,phosphate dikinase. (EC 2.7.9.1), encoded by EAA23391_1.
- Vinylacetyl-CoA <=> Crotonoyl-CoA in the cytosol. Vinylacetyl-CoA Delta-isomerase (EC 5.3.3.3), encoded by EAA24342_1.

Genes: EAA23665_1, EAA24344_1, EAA24962_1, EAA23391_1, EAA24342_1